The Consensus Genome-Scale Metabolic Model of Yeast (hongzhonglu/digital_cell_course): Purine metabolism
Organism: Saccharomyces cerevisiae S288C
67 reactions and 41 genes.

1. 3',5'-cyclic-nucleotide phosphodiesterase (r_0033), EC 3.1.4.17, 3.1.4.53
   3',5'-cyclic AMP + H2O => AMP + H+  (cytoplasm)
   Genes: PDE1 or PDE2
   KEGG R00191; MetaNetX MNXR95886

2. 3',5'-cyclic-nucleotide phosphodiesterase (r_0034), EC 3.1.4.53
   3',5'-cyclic dAMP + H2O => dAMP + H+  (cytoplasm)
   Genes: PDE2
   MetaNetX MNXR136084

3. deoxyadenylate kinase (r_1729)
   ATP + dAMP <=> ADP + dADP  (cytoplasm)
   Genes: FAP7
   KEGG R01547; MetaNetX MNXR96117

4. nucleoside diphosphate kinase (r_0796), EC 2.7.4.6
   ATP + dADP => ADP + dATP  (cytoplasm)
   Genes: YNK1
   KEGG R01137; MetaNetX MNXR101940

5. dATP deamination (r_1723)
   dATP + H+ + H2O => ammonium + dITP  (cytoplasm)
   MetaNetX MNXR97174

6. nucleoside diphosphate kinase (r_0802), EC 2.7.4.6
   ATP + dIDP <=> ADP + dITP  (cytoplasm)
   Genes: YNK1
   KEGG R03530; MetaNetX MNXR101934

7. Endopolyphosphatase (EC 3.6.1.10) (Deoxyadenosine triphosphate phosphohydrolase) (dATP phosphohydrolase) (EC 3.6.1.-) (Exopolyphosphatase) (EC 3.6.1.11) (Phosphate metabolism protein 5) (r_4335)
   dATP + H2O => dADP + H+ + phosphate  (cytoplasm)
   Genes: PPN1
   Note: added after new annotation (PR #142)

8. dADP deamination (r_1725)
   dADP + H+ + H2O => ammonium + dIDP  (cytoplasm)

9. 3',5'-cyclic-nucleotide phosphodiesterase (r_0035), EC 3.1.4.53
   3',5'-cyclic IMP + H2O => H+ + IMP  (cytoplasm)
   Genes: PDE2
   MetaNetX MNXR136083

10. 5'-nucleotidase (IMP) (r_0077), EC 3.1.3.99
   H2O + IMP => inosine + phosphate  (cytoplasm)
   Genes: ISN1
   Evidence: PMID 12735798
   KEGG R01126; MetaNetX MNXR102030

11. insosine kinase (r_1850)
   ATP + inosine => ADP + H+ + IMP  (cytoplasm)
   KEGG R01131; MetaNetX MNXR100845

12. adenylosuccinate synthase (r_0153), EC 6.3.4.4
   GTP + IMP + L-aspartate => adenylo-succinate + GDP + 2 H+ + phosphate  (cytoplasm)
   Genes: ADE12
   KEGG R01135; MetaNetX MNXR95495

13. adenylosuccinate lyase (r_0152), EC 4.3.2.2
   adenylo-succinate <=> AMP + fumarate  (cytoplasm)
   Genes: ADE13
   KEGG R01083; MetaNetX MNXR95493

14. IMP dehydrogenase (r_0565), EC 1.1.1.205
   H2O + IMP + NAD => H+ + NADH + xanthosine-5-phosphate  (cytoplasm)
   Genes: IMD2 or IMD3 or IMD4
   Evidence: PMID 11003640
   KEGG R01130; MetaNetX MNXR100830

15. GMP synthase (r_0514), EC 6.3.5.2
   ATP + H2O + L-glutamine + xanthosine-5-phosphate => AMP + diphosphate + GMP + 2 H+ + L-glutamate  (cytoplasm)
   Genes: GUA1
   KEGG R01231; MetaNetX MNXR100384

16. guanylate kinase (r_0528), EC 2.7.4.8
   ATP + GMP => ADP + GDP  (cytoplasm)
   Genes: GUK1
   KEGG R00332; MetaNetX MNXR100144

17. 5'-nucleotidase (GMP) (r_1619)
   GMP + H2O => guanosine + phosphate  (cytoplasm)
   Genes: PHM8
   Evidence: PMID 23670538
   KEGG R01227; MetaNetX MNXR100381

18. guanosine kinase (r_1821)
   ATP + guanosine => ADP + GMP + H+  (cytoplasm)
   KEGG R01228; MetaNetX MNXR100432

19. 5'-nucleotidase (XMP) (r_1620)
   H2O + xanthosine-5-phosphate => phosphate + xanthosine  (cytoplasm)
   KEGG R02719; MetaNetX MNXR102029

20. inosine monophosphate cyclohydrolase (r_0570), EC 2.1.2.3, 3.5.4.10
   phosphoribosyl-formamido-carboxamide <=> H2O + IMP  (cytoplasm)
   Genes: ADE16 or ADE17
   KEGG R01127; MetaNetX MNXR100783

21. 3',5'-cyclic-nucleotide phosphodiesterase (r_0036), EC 3.1.4.53
   3',5'-cyclic GMP + H2O => GMP + H+  (cytoplasm)
   Genes: PDE2
   KEGG R01234; MetaNetX MNXR100078

22. 3',5'-cyclic-nucleotide phosphodiesterase (r_0037), EC 3.1.4.53
   3',5'-cyclic CMP + H2O => CMP + H+  (cytoplasm)
   Genes: PDE2
   MetaNetX MNXR136082

23. adenosine monophosphate deaminase (r_0143), EC 3.5.4.6
   AMP + H+ + H2O => ammonium + IMP  (cytoplasm)
   Genes: AMD1
   KEGG R00181; MetaNetX MNXR95824

24. adenylate kinase (r_0148), EC 2.7.4.3
   AMP + ATP => 2 ADP  (cytoplasm)
   Genes: FAP7 or ADK1
   KEGG R00127; MetaNetX MNXR95450

25. ATP adenylyltransferase (r_0222), EC 2.7.7.5, 2.7.7.53
   ADP + ATP + H+ => P(1),P(4)-bis(5'-adenosyl) tetraphosphate + phosphate  (cytoplasm)
   Genes: APA2
   KEGG R00126; MetaNetX MNXR95435

26. ATP adenylyltransferase (r_0223), EC 2.7.7.5, 2.7.7.53
   ADP + GTP + H+ => P1-(5'-adenosyl),P4-(5'-guanosyl) tetraphosphate + phosphate  (cytoplasm)
   Genes: APA1
   MetaNetX MNXR136085

27. ATP adenylyltransferase (r_0224), EC 2.7.7.5, 2.7.7.53
   GDP + GTP + H+ => P(1),P(4)-bis(5'-guanosyl) tetraphosphate + phosphate  (cytoplasm)
   Genes: APA1
   MetaNetX MNXR96127

28. nucleoside diphosphatase (r_0788), EC 3.6.1.5
   ADP + H2O => AMP + H+ + phosphate  (cytoplasm)
   Genes: YND1
   Evidence: PMID 10409709
   KEGG R00122; MetaNetX MNXR96129

29. nucleoside diphosphatase (r_0789), EC 3.6.1.5
   GDP + H2O => GMP + H+ + phosphate  (cytoplasm)
   Genes: YND1
   Evidence: PMID 10409709
   KEGG R00328; MetaNetX MNXR101928

30. nucleoside diphosphate kinase (r_0800), EC 2.7.4.6
   ATP + GDP => ADP + GTP  (cytoplasm)
   Genes: YNK1
   KEGG R00330; MetaNetX MNXR96119

31. nucleoside triphosphatase (r_0804), EC 3.6.1.5
   GTP + H2O => GDP + H+ + phosphate  (cytoplasm)
   Genes: FUN12 or DNM1 or YND1
   Evidence: PMID 10409709
   KEGG R00335; MetaNetX MNXR102043

32. nucleoside-diphosphatase (GDP), Golgi (r_0810), EC 3.6.1.42
   GDP + H2O => GMP + H+ + phosphate  (Golgi)
   Genes: GDA1
   KEGG R00328; MetaNetX MNXR101928

33. phosphoribosylpyrophosphate amidotransferase (r_0915), EC 2.4.2.14
   H2O + L-glutamine + PRPP => 5-phosphoribosylamine + diphosphate + L-glutamate  (cytoplasm)
   Genes: ADE4
   KEGG R01072; MetaNetX MNXR100287

34. phosphoribosylglycinamidine synthetase (r_0914), EC 6.3.3.1, 6.3.4.13
   5-phosphoribosylamine + ATP + L-glycine => 5-phospho-ribosyl-glycineamide + ADP + H+ + phosphate  (cytoplasm)
   Genes: ADE57
   KEGG R04144; MetaNetX MNXR103139

35. glycinamide ribotide transformylase (r_0499), EC 2.1.2.2
   10-formyl-THF + 5-phospho-ribosyl-glycineamide => 5'-phosphoribosyl-N-formylglycineamide + H+ + THF  (cytoplasm)
   Genes: ADE8
   KEGG R04325; MetaNetX MNXR99623

36. 5'-phosphoribosylformyl glycinamidine synthetase (r_0079), EC 6.3.5.3
   5'-phosphoribosyl-N-formylglycineamide + ATP + H2O + L-glutamine => 5'-phosphoribosyl-N-formylglycineamidine + ADP + H+ + L-glutamate + phosphate  (cytoplasm)
   Genes: ADE6
   KEGG R04463; MetaNetX MNXR108904

37. phopshoribosylaminoimidazole synthetase (r_0855), EC 6.3.3.1, 6.3.4.13
   5'-phosphoribosyl-N-formylglycineamidine + ATP => 5'-phosphoribosyl-5-aminoimidazole + ADP + H+ + phosphate  (cytoplasm)
   Genes: ADE57
   KEGG R04208; MetaNetX MNXR139261
   Note: MetaNetX ID curated (PR #220) | alternative MetaNetX ID MNXR108734 (PR #220) | model.S(601,678) curated (PR #222)

38. phosphoribosylaminoimidazole-carboxylase (r_0911), EC 4.1.1.21
   5'-phosphoribosyl-5-aminoimidazole + CO2 => H+ + phosphoribosyl-carboxy-aminoimidazole  (cytoplasm)
   Genes: ADE2
   KEGG R04209; MetaNetX MNXR108735
   Note: alternative MetaNetX ID MNXR136160 (PR #220) | KEGG ID curated (PR #220) | alternative KEGG ID "R07404, R7405" (PR #220) | model.S(288,700) curated (PR #222) | model.S(324,700) curated (PR #222) | model.S(610,700) curated (PR #222) | model.S(1035,700) curated (PR #222)

39. phosphoribosyl amino imidazolesuccinocarbozamide synthetase (r_0908), EC 6.3.2.6
   ATP + L-aspartate + phosphoribosyl-carboxy-aminoimidazole => 5'-phosphoribosyl-4-(N-succinocarboxamide)-5-aminoimidazole + ADP + 2 H+ + phosphate  (cytoplasm)
   Genes: ADE1
   KEGG R04591; MetaNetX MNXR108987
   Note: model.S(601,697) curated (PR #222)

40. adenylosuccinate lyase (AICAR) (r_0151), EC 4.3.2.2
   5'-phosphoribosyl-4-(N-succinocarboxamide)-5-aminoimidazole => AICAR + fumarate  (cytoplasm)
   Genes: ADE13
   KEGG R04559; MetaNetX MNXR108966

41. phosphoribosylaminoimidazolecarboxamide formyltransferase (r_0912), EC 2.1.2.3, 3.5.4.10
   10-formyl-THF + AICAR <=> phosphoribosyl-formamido-carboxamide + THF  (cytoplasm)
   Genes: ADE16 or ADE17
   KEGG R04560; MetaNetX MNXR95639

42. ribonucleoside-triphosphate reductase (ATP) (r_0970)
   ATP + H+ + TRX1 => dATP + H2O + TRX1 disulphide  (cytoplasm)
   Genes: TRX2
   KEGG R02014; MetaNetX MNXR104070
   Note: alternative MetaNetX ID MNXR137376 (PR #220) | model.S(601,741) curated (PR #222)

43. ribonucleoside-triphosphate reductase (GTP) (r_0972)
   GTP + H+ + TRX1 => dGTP + H2O + TRX1 disulphide  (cytoplasm)
   Genes: TRX2
   KEGG R02020; MetaNetX MNXR104073
   Note: alternative MetaNetX ID MNXR137377 (PR #220) | model.S(601,743) curated (PR #222)

44. nucleoside-triphosphatase (dGTP) (r_1975)
   dGTP + H2O => dGDP + H+ + phosphate  (cytoplasm)
   MetaNetX MNXR102044

45. deoxyguanylate kinase (dGMP:ATP) (r_0330), EC 2.7.4.8
   ATP + dGMP <=> ADP + dGDP  (cytoplasm)
   Genes: GUK1
   KEGG R02090; MetaNetX MNXR97320

46. nucleoside diphosphate kinase (r_0798), EC 2.7.4.6
   ATP + dGDP => ADP + dGTP  (cytoplasm)
   Genes: YNK1
   KEGG R01857; MetaNetX MNXR96118

47. nucleoside-diphosphatase (dGDP) (r_1974)
   dGDP + H2O => dGMP + H+ + phosphate  (cytoplasm)
   MetaNetX MNXR101929

48. ribonucleotide reductase (r_0974), EC 1.17.4.1
   ADP + H+ + TRX1 => dADP + H2O + TRX1 disulphide  (cytoplasm)
   Genes: RNR1 or RNR4 or RNR3 or RNR2
   KEGG R02017; MetaNetX MNXR104060
   Note: alternative MetaNetX ID MNXR137337 (PR #220) | model.S(601,745) curated (PR #222)

49. ribonucleotide reductase (r_0975), EC 1.17.4.1
   ADP + H+ + TRX1 => dADP + H2O + TRX1 disulphide  (nucleus)
   Genes: RNR1 or RNR4 or RNR3 or RNR2
   KEGG R02017; MetaNetX MNXR104060
   Note: alternative MetaNetX ID MNXR137337 (PR #220) | model.S(607,746) curated (PR #222)

50. ribonucleotide reductase (r_0978), EC 1.17.4.1
   GDP + H+ + TRX1 => dGDP + H2O + TRX1 disulphide  (cytoplasm)
   Genes: RNR1 or RNR4 or RNR3 or RNR2
   KEGG R02019; MetaNetX MNXR104062
   Note: alternative MetaNetX ID MNXR137338 (PR #220) | model.S(601,749) curated (PR #222)

51. ribonucleotide reductase (r_0979), EC 1.17.4.1
   GDP + H+ + TRX1 => dGDP + H2O + TRX1 disulphide  (nucleus)
   Genes: RNR1 or RNR4 or RNR3 or RNR2
   KEGG R02019; MetaNetX MNXR104062
   Note: alternative MetaNetX ID MNXR137338 (PR #220) | model.S(607,750) curated (PR #222)

52. 5'-nucleotidase (AMP) (r_1613)
   AMP + H2O => adenosine + phosphate  (cytoplasm)
   KEGG R00183; MetaNetX MNXR102037

53. adenosine kinase (r_0142), EC 2.7.1.20
   adenosine + ATP => ADP + AMP + H+  (cytoplasm)
   Genes: ADO1
   KEGG R00185; MetaNetX MNXR95456

54. adenosine phosphorylase (r_4749), EC 2.4.2.1
   adenosine + phosphate <=> adenine + alpha-D-ribose 1-phosphate(2-)  (cytoplasm)
   Genes: PNP1
   Rhea 27642; KEGG R01561; MetaNetX MNXR133777
   Note: New rxns from databases curation (PR #304)

55. ATP deamination (r_1722)
   ATP + H+ + H2O => ammonium + ITP  (cytoplasm)
   KEGG R00088; MetaNetX MNXR96130

56. nucleoside triphosphatase (r_0807), EC 3.6.1.5
   H2O + ITP => H+ + IDP + phosphate  (cytoplasm)
   Genes: YND1
   KEGG R00719; MetaNetX MNXR100892

57. nucleoside diphosphatase (r_0793), EC 3.6.1.5
   H2O + IDP => H+ + IMP + phosphate  (cytoplasm)
   Genes: YND1
   KEGG R00961; MetaNetX MNXR100807

58. nucleoside diphosphate kinase (r_0801), EC 2.7.4.6
   ATP + IDP => ADP + ITP  (cytoplasm)
   Genes: YNK1
   KEGG R00722; MetaNetX MNXR101941

59. ADP deamination (r_1724)
   ADP + H+ + H2O => ammonium + IDP  (cytoplasm)
   KEGG R00123; MetaNetX MNXR106399

60. ADP-ribose 1''-phosphate phosphatase (EC 3.1.3.84) (EC 3.2.2.-) ([Protein ADP-ribosylglutamate] hydrolase) (r_4157)
   H2O + ADP-D-ribose 1''-phosphate <=> phosphate + ADP-ribose  (cytoplasm)
   Genes: POA1 or PDL32
   Note: added after new annotation (PR #142)

61. ADP-ribose pyrophosphatase (EC 3.6.1.13) (ADP-ribose diphosphatase) (ADP-ribose phosphohydrolase) (Adenosine diphosphoribose pyrophosphatase) (ADPR-PPase) (r_4160)
   H2O + ADP-ribose <=> AMP + 2 H+ + D-ribofuranose 5-phosphate  (cytoplasm)
   Genes: YSA1
   Note: added after new annotation (PR #142)

62. Polyphosphate phosphohydrolase (r_4333), EC 3.6.1.10, 3.6.1.-, 3.6.1.11
   H2O + polyphosphate <=> H+ + 2 phosphate  (cytoplasm)
   Genes: PPX1 or PPN1
   KEGG R03042; MetaNetX MNXR107906
   Note: added after new annotation (PR #142)

63. alkaline phosphatase (r_4345), EC 3.1.3.-
   H2O + guanosine 2'-monophosphate => guanosine + phosphate  (cytoplasm)
   MetaNetX MNXR118732
   Note: added after the Biolog update (PR #149); metacyc:RXN-14512;guanosine 2'-monophosphate_P Source

64. Guanosine 3'-phosphate phosphohydrolase (r_4347), EC 3.1.3.6
   H2O + 3'-GMP => guanosine + phosphate  (cytoplasm)
   KEGG R02148; MetaNetX MNXR94936
   Note: added after the Biolog update (PR #149); rhea:27862;3'-GMP_P Source

65. adenosine 3'-phosphate phosphohydrolase (r_4376), EC 3.1.3.6
   H2O + 3'-AMP => adenosine + phosphate  (cytoplasm)
   KEGG R01562; MetaNetX MNXR94935
   Note: added after the Biolog update (PR #149); rhea:27898;3'-AMP_P Source

66. Triphosphate phosphohydrolase (r_4403), EC 3.6.1.25
   H2O + triphosphate => diphosphate + phosphate  (cytoplasm)
   Genes: PPX1 or PPN1
   KEGG R00138; MetaNetX MNXR103069
   Note: added after the Biolog update (PR #149); rhea:14157;triphosphate_P Source

67. alkaline phosphatase (r_4495), EC 3.1.3.-
   adenosine 2'-phosphate + H2O => adenosine + phosphate  (cytoplasm)
   MetaNetX MNXR118733
   Note: added after the Biolog update (PR #149); rhea:37343;adenosine 2'-phosphate_P Source